A KEGG organism pathway
Organism: Campylobacter coli OR12 (Prokaryotes > Bacteria > Campylobacterota > Campylobacter)
Genes are placed on KEGG's reference pathway by orthology. The organism may not use every step.

## Reactions
* 1D-myo-Inositol 3-phosphate => myo-Inositol. 1D-myo-Inositol 3-phosphate + H2O <=> myo-Inositol + Orthophosphate (R01187, EC 3.1.3.25). Catalysed by myo-inositol-1(or 4)-monophosphatase: ATE51_04206.
* Inositol 1-phosphate => myo-Inositol. Inositol 1-phosphate + H2O <=> myo-Inositol + Orthophosphate (R01185, EC 3.1.3.25). Catalysed by myo-inositol-1(or 4)-monophosphatase: ATE51_04206.
* Glycerone phosphate => D-Glyceraldehyde 3-phosphate. D-Glyceraldehyde 3-phosphate <=> Glycerone phosphate (R01015, EC 5.3.1.1). Catalysed by triosephosphate isomerase (TIM): tpiA (ATE51_00762).
* myo-Inositol 4-phosphate => myo-Inositol. myo-Inositol 4-phosphate + H2O <=> myo-Inositol + Orthophosphate (R01186, EC 3.1.3.25). Catalysed by myo-inositol-1(or 4)-monophosphatase: ATE51_04206.

The pathway described above: Inositol phosphate metabolism - Campylobacter coli OR12
KEGG pathway ccoo00562
Class: Metabolism > Carbohydrate metabolism
